Streptomycin biosynthesis in an organism or community that the file does not name
Subsystem of Tepidimicrobiaceae_MAG_01__testmultiplegenomes_RAST_fbamodel_SEED_model (TheMEMOLab/SalmonMicrobialGenomeAtlas_SMGA), a genome-scale metabolic model of an organism or community that the file does not name. It holds 5 reactions and 2 genes.
The model file names no subsystems; reactions are grouped by the subsystem or pathway that their identifiers have in BiGG, VMH, KEGG or MetaCyc, so a group may be only a fragment of its pathway.

1. ATP:D-glucose 6-phosphotransferase (rxn00216_c0), EC 2.7.1.1, 2.7.1.2
   ATP + D-Glucose <-> ADP + H+ + D-glucose-6-phosphate  (cytosol_0)
   Genes: Tepidimicrobiaceae_MAG_01__testmultiplegenomes.RAST.CDS.607

2. dTTP:alpha-D-glucose-1-phosphate thymidylyltransferase (rxn01675_c0), EC 2.7.7.24
   Glucose-1-phosphate + TTP -> PPi + dTDPglucose  (cytosol_0)
   Genes: Tepidimicrobiaceae_MAG_01__testmultiplegenomes.RAST.CDS.55

3. dTDPglucose 4,6-hydro-lyase (rxn01997_c0), EC 4.2.1.46
   dTDPglucose -> dTDP-4-oxo-6-deoxy-D-glucose + H2O  (cytosol_0)
   Genes: unknown gene

4. dTDP-4-dehydro-6-deoxy-D-glucose 3,5-epimerase (rxn02000_c0), EC 5.1.3.13
   dTDP-4-oxo-6-deoxy-D-glucose -> dTDP-4-oxo-L-rhamnose  (cytosol_0)
   Genes: unknown gene

5. dTDP-6-deoxy-L-mannose:NADP+ 4-oxidoreductase (rxn02003_c0), EC 1.1.1.133
   dTDP-4-oxo-L-rhamnose + H+ + NADPH -> NADP + dTDP-rhamnose  (cytosol_0)
   Genes: unknown gene

Genes: Tepidimicrobiaceae_MAG_01__testmultiplegenomes.RAST.CDS.607, Tepidimicrobiaceae_MAG_01__testmultiplegenomes.RAST.CDS.55